# Metabolic pathways - Staphylococcus aureus subsp. aureus JH9 (MRSA/VISA) (part 1 of 6)
KEGG pathway saj01100
Organism: Staphylococcus aureus subsp. aureus JH9 (MRSA/VISA) (Prokaryotes > Bacteria > Bacilli > Staphylococcus)
Genes are placed on KEGG's reference pathway by orthology. The organism may not use every step.
Class: Pathway map

## Fatty acid biosynthesis, elongation (module M00083, complete in this genome)
1. Acetyl-[acyl-carrier protein] + Malonyl-[acyl-carrier protein] <=> Acetoacetyl-[acp]. Acetyl-[acyl-carrier protein] + Malonyl-[acyl-carrier protein] <=> Acetoacetyl-[acp] + CO2 + Acyl-carrier protein (R04355, EC 2.3.1.179). Catalysed by 3-oxoacyl-[acyl-carrier-protein] synthase II: SaurJH9_0983.
2. Acetoacetyl-[acp] <=> (3R)-3-Hydroxybutanoyl-[acyl-carrier protein]. (3R)-3-Hydroxybutanoyl-[acyl-carrier protein] + NADP+ <=> Acetoacetyl-[acp] + NADPH + H+ (R04533, EC 1.1.1.100). Catalysed by 3-oxoacyl-[acyl-carrier protein] reductase: SaurJH9_1290, SaurJH9_1340.
3. (3R)-3-Hydroxybutanoyl-[acyl-carrier protein] <=> But-2-enoyl-[acyl-carrier protein]. (3R)-3-Hydroxybutanoyl-[acyl-carrier protein] <=> But-2-enoyl-[acyl-carrier protein] + H2O (R04428, EC 4.2.1.59). Catalysed by 3-hydroxyacyl-[acyl-carrier-protein] dehydratase: SaurJH9_2135.
4. But-2-enoyl-[acyl-carrier protein] <=> Butyryl-[acp]. Butyryl-[acp] + NAD+ <=> But-2-enoyl-[acyl-carrier protein] + NADH + H+ (R04429, EC 1.3.1.9). Catalysed by enoyl-[acyl-carrier protein] reductase I: SaurJH9_1009. Alternatively: Butyryl-[acp] + NADP+ <=> But-2-enoyl-[acyl-carrier protein] + NADPH + H+ (R04430, EC 1.3.1.10). Catalysed by enoyl-[acyl-carrier protein] reductase I: SaurJH9_1009.
5. Butyryl-[acp] + Malonyl-[acyl-carrier protein] <=> 3-Oxohexanoyl-[acp]. Butyryl-[acp] + Malonyl-[acyl-carrier protein] <=> 3-Oxohexanoyl-[acp] + CO2 + Acyl-carrier protein (R04952, EC 2.3.1.179). Catalysed by 3-oxoacyl-[acyl-carrier-protein] synthase II: SaurJH9_0983.
6. 3-Oxohexanoyl-[acp] <=> (3R)-3-Hydroxyhexanoyl-[acyl-carrier protein]. (3R)-3-Hydroxyhexanoyl-[acyl-carrier protein] + NADP+ <=> 3-Oxohexanoyl-[acp] + NADPH + H+ (R04953, EC 1.1.1.100). Catalysed by 3-oxoacyl-[acyl-carrier protein] reductase: SaurJH9_1290, SaurJH9_1340.
7. (3R)-3-Hydroxyhexanoyl-[acyl-carrier protein] <=> trans-Hex-2-enoyl-[acp]. (3R)-3-Hydroxyhexanoyl-[acyl-carrier protein] <=> trans-Hex-2-enoyl-[acp] + H2O (R04954, EC 4.2.1.59). Catalysed by 3-hydroxyacyl-[acyl-carrier-protein] dehydratase: SaurJH9_2135.
8. trans-Hex-2-enoyl-[acp] <=> Hexanoyl-[acp]. Hexanoyl-[acp] + NAD+ <=> trans-Hex-2-enoyl-[acp] + NADH + H+ (R04955, EC 1.3.1.9). Catalysed by enoyl-[acyl-carrier protein] reductase I: SaurJH9_1009. Alternatively: Hexanoyl-[acp] + NADP+ <=> trans-Hex-2-enoyl-[acp] + NADPH + H+ (R04956, EC 1.3.1.10). Catalysed by enoyl-[acyl-carrier protein] reductase I: SaurJH9_1009.
9. Hexanoyl-[acp] + Malonyl-[acyl-carrier protein] <=> 3-Oxooctanoyl-[acp]. Hexanoyl-[acp] + Malonyl-[acyl-carrier protein] <=> 3-Oxooctanoyl-[acp] + CO2 + Acyl-carrier protein (R04957, EC 2.3.1.179). Catalysed by 3-oxoacyl-[acyl-carrier-protein] synthase II: SaurJH9_0983.
10. 3-Oxooctanoyl-[acp] <=> (3R)-3-Hydroxyoctanoyl-[acyl-carrier protein]. (3R)-3-Hydroxyoctanoyl-[acyl-carrier protein] + NADP+ <=> 3-Oxooctanoyl-[acp] + NADPH + H+ (R04536, EC 1.1.1.100). Catalysed by 3-oxoacyl-[acyl-carrier protein] reductase: SaurJH9_1290, SaurJH9_1340.
11. (3R)-3-Hydroxyoctanoyl-[acyl-carrier protein] <=> trans-Oct-2-enoyl-[acp]. (3R)-3-Hydroxyoctanoyl-[acyl-carrier protein] <=> trans-Oct-2-enoyl-[acp] + H2O (R04537, EC 4.2.1.59). Catalysed by 3-hydroxyacyl-[acyl-carrier-protein] dehydratase: SaurJH9_2135.
12. trans-Oct-2-enoyl-[acp] <=> Octanoyl-[acp]. Octanoyl-[acp] + NAD+ <=> trans-Oct-2-enoyl-[acp] + NADH + H+ (R04958, EC 1.3.1.9). Catalysed by enoyl-[acyl-carrier protein] reductase I: SaurJH9_1009. Alternatively: Octanoyl-[acp] + NADP+ <=> trans-Oct-2-enoyl-[acp] + NADPH + H+ (R04959, EC 1.3.1.10). Catalysed by enoyl-[acyl-carrier protein] reductase I: SaurJH9_1009.
13. Octanoyl-[acp] + Malonyl-[acyl-carrier protein] <=> 3-Oxodecanoyl-[acp]. Octanoyl-[acp] + Malonyl-[acyl-carrier protein] <=> 3-Oxodecanoyl-[acp] + CO2 + Acyl-carrier protein (R04960, EC 2.3.1.179). Catalysed by 3-oxoacyl-[acyl-carrier-protein] synthase II: SaurJH9_0983.
14. 3-Oxodecanoyl-[acp] <=> (3R)-3-Hydroxydecanoyl-[acyl-carrier protein]. (3R)-3-Hydroxydecanoyl-[acyl-carrier protein] + NADP+ <=> 3-Oxodecanoyl-[acp] + NADPH (R04534, EC 1.1.1.100). Catalysed by 3-oxoacyl-[acyl-carrier protein] reductase: SaurJH9_1290, SaurJH9_1340.
15. (3R)-3-Hydroxydecanoyl-[acyl-carrier protein] <=> trans-Dec-2-enoyl-[acp]. (3R)-3-Hydroxydecanoyl-[acyl-carrier protein] <=> trans-Dec-2-enoyl-[acp] + H2O (R04535, EC 4.2.1.59). Catalysed by 3-hydroxyacyl-[acyl-carrier-protein] dehydratase: SaurJH9_2135.
16. trans-Dec-2-enoyl-[acp] <=> Decanoyl-[acp]. Decanoyl-[acp] + NAD+ <=> trans-Dec-2-enoyl-[acp] + NADH + H+ (R04961, EC 1.3.1.9). Catalysed by enoyl-[acyl-carrier protein] reductase I: SaurJH9_1009. Alternatively: Decanoyl-[acp] + NADP+ <=> trans-Dec-2-enoyl-[acp] + NADPH + H+ (R04962, EC 1.3.1.10). Catalysed by enoyl-[acyl-carrier protein] reductase I: SaurJH9_1009.
17. Decanoyl-[acp] + Malonyl-[acyl-carrier protein] <=> 3-Oxododecanoyl-[acp]. Decanoyl-[acp] + Malonyl-[acyl-carrier protein] <=> 3-Oxododecanoyl-[acp] + CO2 + Acyl-carrier protein (R04963, EC 2.3.1.179). Catalysed by 3-oxoacyl-[acyl-carrier-protein] synthase II: SaurJH9_0983.
18. 3-Oxododecanoyl-[acp] <=> (3R)-3-Hydroxydodecanoyl-[acyl-carrier protein]. (3R)-3-Hydroxydodecanoyl-[acyl-carrier protein] + NADP+ <=> 3-Oxododecanoyl-[acp] + NADPH + H+ (R04964, EC 1.1.1.100). Catalysed by 3-oxoacyl-[acyl-carrier protein] reductase: SaurJH9_1290, SaurJH9_1340.
19. (3R)-3-Hydroxydodecanoyl-[acyl-carrier protein] <=> trans-Dodec-2-enoyl-[acp]. (3R)-3-Hydroxydodecanoyl-[acyl-carrier protein] <=> trans-Dodec-2-enoyl-[acp] + H2O (R04965, EC 4.2.1.59). Catalysed by 3-hydroxyacyl-[acyl-carrier-protein] dehydratase: SaurJH9_2135.
20. trans-Dodec-2-enoyl-[acp] <=> Dodecanoyl-[acyl-carrier protein]. Dodecanoyl-[acyl-carrier protein] + NAD+ <=> trans-Dodec-2-enoyl-[acp] + NADH + H+ (R04724, EC 1.3.1.9). Catalysed by enoyl-[acyl-carrier protein] reductase I: SaurJH9_1009. Alternatively: Dodecanoyl-[acyl-carrier protein] + NADP+ <=> trans-Dodec-2-enoyl-[acp] + NADPH + H+ (R04725, EC 1.3.1.10). Catalysed by enoyl-[acyl-carrier protein] reductase I: SaurJH9_1009.
21. Dodecanoyl-[acyl-carrier protein] + Malonyl-[acyl-carrier protein] <=> 3-Oxotetradecanoyl-[acp]. Dodecanoyl-[acyl-carrier protein] + Malonyl-[acyl-carrier protein] <=> 3-Oxotetradecanoyl-[acp] + CO2 + Acyl-carrier protein (R04726, EC 2.3.1.179). Catalysed by 3-oxoacyl-[acyl-carrier-protein] synthase II: SaurJH9_0983.
22. 3-Oxotetradecanoyl-[acp] <=> (3R)-3-Hydroxytetradecanoyl-[acyl-carrier protein]. (3R)-3-Hydroxytetradecanoyl-[acyl-carrier protein] + NADP+ <=> 3-Oxotetradecanoyl-[acp] + NADPH + H+ (R04566, EC 1.1.1.100). Catalysed by 3-oxoacyl-[acyl-carrier protein] reductase: SaurJH9_1290, SaurJH9_1340.
23. (3R)-3-Hydroxytetradecanoyl-[acyl-carrier protein] <=> trans-Tetradec-2-enoyl-[acp]. (3R)-3-Hydroxytetradecanoyl-[acyl-carrier protein] <=> trans-Tetradec-2-enoyl-[acp] + H2O (R04568, EC 4.2.1.59). Catalysed by 3-hydroxyacyl-[acyl-carrier-protein] dehydratase: SaurJH9_2135.
24. trans-Tetradec-2-enoyl-[acp] <=> Tetradecanoyl-[acp]. Tetradecanoyl-[acp] + NAD+ <=> trans-Tetradec-2-enoyl-[acp] + NADH + H+ (R04966, EC 1.3.1.9). Catalysed by enoyl-[acyl-carrier protein] reductase I: SaurJH9_1009. Alternatively: Tetradecanoyl-[acp] + NADP+ <=> trans-Tetradec-2-enoyl-[acp] + NADPH + H+ (R04967, EC 1.3.1.10). Catalysed by enoyl-[acyl-carrier protein] reductase I: SaurJH9_1009.
25. Tetradecanoyl-[acp] + Malonyl-[acyl-carrier protein] <=> 3-Oxohexadecanoyl-[acp]. Tetradecanoyl-[acp] + Malonyl-[acyl-carrier protein] <=> 3-Oxohexadecanoyl-[acp] + CO2 + Acyl-carrier protein (R04968, EC 2.3.1.179). Catalysed by 3-oxoacyl-[acyl-carrier-protein] synthase II: SaurJH9_0983.
26. 3-Oxohexadecanoyl-[acp] <=> (3R)-3-Hydroxypalmitoyl-[acyl-carrier protein]. (3R)-3-Hydroxypalmitoyl-[acyl-carrier protein] + NADP+ <=> 3-Oxohexadecanoyl-[acp] + NADPH + H+ (R04543, EC 1.1.1.100). Catalysed by 3-oxoacyl-[acyl-carrier protein] reductase: SaurJH9_1290, SaurJH9_1340.
27. (3R)-3-Hydroxypalmitoyl-[acyl-carrier protein] <=> trans-Hexadec-2-enoyl-[acp]. (3R)-3-Hydroxypalmitoyl-[acyl-carrier protein] <=> trans-Hexadec-2-enoyl-[acp] + H2O (R04544, EC 4.2.1.59). Catalysed by 3-hydroxyacyl-[acyl-carrier-protein] dehydratase: SaurJH9_2135.
28. trans-Hexadec-2-enoyl-[acp] <=> Hexadecanoyl-[acp]. Hexadecanoyl-[acp] + NAD+ <=> trans-Hexadec-2-enoyl-[acp] + NADH + H+ (R04969, EC 1.3.1.9). Catalysed by enoyl-[acyl-carrier protein] reductase I: SaurJH9_1009. Alternatively: Hexadecanoyl-[acp] + NADP+ <=> trans-Hexadec-2-enoyl-[acp] + NADPH + H+ (R04970, EC 1.3.1.10). Catalysed by enoyl-[acyl-carrier protein] reductase I: SaurJH9_1009.

## Citrate cycle (TCA cycle, Krebs cycle) (module M00009, complete in this genome)
1. Acetyl-CoA + Oxaloacetate <=> Citrate. Citrate + CoA <=> Acetyl-CoA + H2O + Oxaloacetate (R00351, EC 2.3.3.5). Catalysed by 2-methylcitrate synthase: SaurJH9_1752.
2. Citrate <=> Isocitrate. Citrate <=> cis-Aconitate + H2O (R01325, EC 4.2.1.3). Catalysed by aconitate hydratase A / 2-methylisocitrate dehydratase: SaurJH9_1412. Then: Isocitrate <=> cis-Aconitate + H2O (R01900, EC 4.2.1.3). Catalysed by aconitate hydratase A / 2-methylisocitrate dehydratase: SaurJH9_1412. Alternatively: Citrate <=> Isocitrate (R01324, EC 4.2.1.3). Catalysed by aconitate hydratase A / 2-methylisocitrate dehydratase: SaurJH9_1412.
3. Isocitrate <=> 2-Oxoglutarate. Isocitrate + NADP+ <=> Oxalosuccinate + NADPH + H+ (R01899, EC 1.1.1.42). Catalysed by isocitrate dehydrogenase: SaurJH9_1751. Then: Oxalosuccinate <=> 2-Oxoglutarate + CO2 (R00268, EC 1.1.1.42). Catalysed by isocitrate dehydrogenase: SaurJH9_1751. Alternatively: Isocitrate + NADP+ <=> 2-Oxoglutarate + CO2 + NADPH + H+ (R00267, EC 1.1.1.42). Catalysed by isocitrate dehydrogenase: SaurJH9_1751.
4. 2-Oxoglutarate + Enzyme N6-(lipoyl)lysine => [Dihydrolipoyllysine-residue succinyltransferase] S-succinyldihydrolipoyllysine. 2-Oxoglutarate + Thiamin diphosphate <=> 3-Carboxy-1-hydroxypropyl-ThPP + CO2 (R00621, EC 1.2.4.2). Catalysed by 2-oxoglutarate dehydrogenase E1 component: SaurJH9_1474. Then: 3-Carboxy-1-hydroxypropyl-ThPP + Enzyme N6-(lipoyl)lysine <=> [Dihydrolipoyllysine-residue succinyltransferase] S-succinyldihydrolipoyllysine + Thiamin diphosphate (R03316, EC 1.2.4.2). Catalysed by 2-oxoglutarate dehydrogenase E1 component: SaurJH9_1474. Alternatively: 2-Oxoglutarate + Enzyme N6-(lipoyl)lysine <=> [Dihydrolipoyllysine-residue succinyltransferase] S-succinyldihydrolipoyllysine + CO2 (R01700, EC 1.2.4.2). Catalysed by 2-oxoglutarate dehydrogenase E1 component: SaurJH9_1474.
5. [Dihydrolipoyllysine-residue succinyltransferase] S-succinyldihydrolipoyllysine => Succinyl-CoA + Enzyme N6-(dihydrolipoyl)lysine. Succinyl-CoA + Enzyme N6-(dihydrolipoyl)lysine <=> CoA + [Dihydrolipoyllysine-residue succinyltransferase] S-succinyldihydrolipoyllysine (R02570, EC 2.3.1.61). Catalysed by 2-oxoglutarate dehydrogenase E2 component (dihydrolipoamide succinyltransferase): SaurJH9_1473.
6. Enzyme N6-(dihydrolipoyl)lysine <=> Enzyme N6-(lipoyl)lysine. Enzyme N6-(dihydrolipoyl)lysine + NAD+ <=> Enzyme N6-(lipoyl)lysine + NADH + H+ (R07618, EC 1.8.1.4). Catalysed by dihydrolipoyl dehydrogenase: SaurJH9_1156, SaurJH9_1577.
* Alternative to steps 4-5: 2-Oxoglutarate <=> Succinyl-CoA. 2 Reduced ferredoxin + Succinyl-CoA + CO2 + 2 H+ <=> 2 Oxidized ferredoxin + 2-Oxoglutarate + CoA (R01197, EC 1.2.7.11, 1.2.7.3). Catalysed by 2-oxoglutarate/2-oxoacid ferredoxin oxidoreductase subunit alpha: SaurJH9_1349; 2-oxoglutarate/2-oxoacid ferredoxin oxidoreductase subunit beta: SaurJH9_1350.
7. Succinyl-CoA <=> Succinate. ATP + Succinate + CoA <=> ADP + Orthophosphate + Succinyl-CoA (R00405, EC 6.2.1.5). Catalysed by succinyl-CoA synthetase alpha subunit: SaurJH9_1305; succinyl-CoA synthetase beta subunit: SaurJH9_1304.
8. Succinate <=> Fumarate. Quinone + Succinate <=> Hydroquinone + Fumarate (R02164, EC 1.3.5.1). Catalysed by succinate dehydrogenase flavoprotein subunit: SaurJH9_1207; succinate dehydrogenase iron-sulfur subunit: SaurJH9_1208; succinate dehydrogenase cytochrome b subunit: SaurJH9_1206.
9. Fumarate <=> (S)-Malate. (S)-Malate <=> Fumarate + H2O (R01082, EC 4.2.1.2). Catalysed by fumarate hydratase, class II: SaurJH9_1905.
10. (S)-Malate <=> Oxaloacetate. (S)-Malate + Quinone <=> Oxaloacetate + Hydroquinone (R00361, EC 1.1.5.4). Catalysed by malate dehydrogenase (quinone): SaurJH9_2389, SaurJH9_2629.

## Tetrahydrofolate biosynthesis, GTP => THF (module M00126, complete in this genome)
1. GTP <=> Formamidopyrimidine nucleoside triphosphate. GTP + H2O <=> Formamidopyrimidine nucleoside triphosphate (R00428, EC 3.5.4.16). Catalysed by GTP cyclohydrolase IB: SaurJH9_0589.
2. Formamidopyrimidine nucleoside triphosphate <=> 2,5-Diaminopyrimidine nucleoside triphosphate. Formamidopyrimidine nucleoside triphosphate + H2O <=> 2,5-Diaminopyrimidine nucleoside triphosphate + Formate (R05046, EC 3.5.4.16). Catalysed by GTP cyclohydrolase IB: SaurJH9_0589.
3. 2,5-Diaminopyrimidine nucleoside triphosphate <=> 2,5-Diamino-6-(5'-triphosphoryl-3',4'-trihydroxy-2'-oxopentyl)-amino-4-oxopyrimidine (R05048, EC 3.5.4.16). Catalysed by GTP cyclohydrolase IB: SaurJH9_0589.
4. 2,5-Diamino-6-(5'-triphosphoryl-3',4'-trihydroxy-2'-oxopentyl)-amino-4-oxopyrimidine <=> 7,8-Dihydroneopterin 3'-triphosphate. 7,8-Dihydroneopterin 3'-triphosphate + H2O <=> 2,5-Diamino-6-(5'-triphosphoryl-3',4'-trihydroxy-2'-oxopentyl)-amino-4-oxopyrimidine (R04639, EC 3.5.4.16). Catalysed by GTP cyclohydrolase IB: SaurJH9_0589.
5. 7,8-Dihydroneopterin 3'-triphosphate <=> Dihydroneopterin phosphate. Reaction R04638. No gene is listed for this step.
6. Dihydroneopterin phosphate <=> 7,8-Dihydroneopterin. Reaction R04621. No gene is listed for this step.
* Alternative to steps 5-6: 7,8-Dihydroneopterin 3'-triphosphate <=> 7,8-Dihydroneopterin. 7,8-Dihydroneopterin 3'-triphosphate + 3 H2O <=> 7,8-Dihydroneopterin + 3 Orthophosphate (R04620, EC 3.1.3.1). Catalysed by alkaline phosphatase: SaurJH9_2650.
7. 7,8-Dihydroneopterin <=> 6-(Hydroxymethyl)-7,8-dihydropterin. 7,8-Dihydroneopterin <=> Glycolaldehyde + 6-(Hydroxymethyl)-7,8-dihydropterin (R03504, EC 4.1.2.25). Catalysed by 7,8-dihydroneopterin aldolase/epimerase/oxygenase: SaurJH9_0537.
8. 6-(Hydroxymethyl)-7,8-dihydropterin <=> 6-Hydroxymethyl-7,8-dihydropterin diphosphate. ATP + 6-(Hydroxymethyl)-7,8-dihydropterin <=> AMP + 6-Hydroxymethyl-7,8-dihydropterin diphosphate (R03503, EC 2.7.6.3). Catalysed by 2-amino-4-hydroxy-6-hydroxymethyldihydropteridine diphosphokinase: SaurJH9_0538.
9. From the product of step 7: 6-(Hydroxymethyl)-7,8-dihydropterin <=> Dihydropteroate. 6-(Hydroxymethyl)-7,8-dihydropterin + 4-Aminobenzoate <=> Dihydropteroate + H2O (R03066, EC 2.5.1.15). Catalysed by dihydropteroate synthase: SaurJH9_0536.
10. From the product of step 8: 6-Hydroxymethyl-7,8-dihydropterin diphosphate <=> Dihydropteroate. 6-Hydroxymethyl-7,8-dihydropterin diphosphate + 4-Aminobenzoate <=> Diphosphate + Dihydropteroate (R03067, EC 2.5.1.15). Catalysed by dihydropteroate synthase: SaurJH9_0536.
11. Dihydropteroate <=> Dihydrofolate. ATP + Dihydropteroate + L-Glutamate <=> ADP + Orthophosphate + Dihydrofolate (R02237, EC 6.3.2.12, 6.3.2.17). Catalysed by dihydrofolate synthase / folylpolyglutamate synthase: SaurJH9_1720.
12. Dihydrofolate <=> Tetrahydrofolate. Tetrahydrofolate + NAD+ <=> Dihydrofolate + NADH + H+ (R00936, EC 1.5.1.3). Catalysed by dihydrofolate reductase: SaurJH9_1486. Alternatively: Tetrahydrofolate + NADP+ <=> Dihydrofolate + NADPH + H+ (R00939, EC 1.5.1.3). Catalysed by dihydrofolate reductase: SaurJH9_1486.

## Pentose phosphate pathway (Pentose phosphate cycle) (module M00004, complete in this genome)
1. beta-D-Glucose 6-phosphate <=> D-Glucono-1,5-lactone 6-phosphate. beta-D-Glucose 6-phosphate + NADP+ <=> D-Glucono-1,5-lactone 6-phosphate + NADPH + H+ (R02736, EC 1.1.1.363, 1.1.1.49). Catalysed by glucose-6-phosphate 1-dehydrogenase: SaurJH9_1562, SaurJH9_2764. Alternatively: beta-D-Glucose 6-phosphate + NAD+ <=> D-Glucono-1,5-lactone 6-phosphate + NADH + H+ (R10907, EC 1.1.1.363). Catalysed by glucose-6-phosphate 1-dehydrogenase: SaurJH9_1562, SaurJH9_2764.
2. D-Glucono-1,5-lactone 6-phosphate <=> 6-Phospho-D-gluconate. D-Glucono-1,5-lactone 6-phosphate + H2O <=> 6-Phospho-D-gluconate (R02035, EC 3.1.1.31). Catalysed by 6-phosphogluconolactonase: SaurJH9_1978.
3. 6-Phospho-D-gluconate <=> D-Ribulose 5-phosphate. 6-Phospho-D-gluconate + NADP+ <=> D-Ribulose 5-phosphate + CO2 + NADPH + H+ (R01528, EC 1.1.1.44). Catalysed by 6-phosphogluconate dehydrogenase: SaurJH9_1569, SaurJH9_2765. Alternatively: 6-Phospho-D-gluconate + NAD+ <=> D-Ribulose 5-phosphate + CO2 + NADH + H+ (R10221, EC 1.1.1.343). Catalysed by 6-phosphogluconate dehydrogenase: SaurJH9_1569, SaurJH9_2765.
4. D-Ribulose 5-phosphate <=> D-Xylulose 5-phosphate (R01529, EC 5.1.3.1). Catalysed by ribulose-phosphate 3-epimerase: SaurJH9_1281.
5. From the product of step 3: D-Ribulose 5-phosphate <=> D-Ribose 5-phosphate. D-Ribose 5-phosphate <=> D-Ribulose 5-phosphate (R01056, EC 5.3.1.6). Catalysed by ribose 5-phosphate isomerase A: SaurJH9_2361.
6. D-Ribose 5-phosphate + D-Xylulose 5-phosphate <=> Sedoheptulose 7-phosphate + D-Glyceraldehyde 3-phosphate. Sedoheptulose 7-phosphate + D-Glyceraldehyde 3-phosphate <=> D-Ribose 5-phosphate + D-Xylulose 5-phosphate (R01641, EC 2.2.1.1). Catalysed by transketolase: SaurJH9_1403.
7. Sedoheptulose 7-phosphate + D-Glyceraldehyde 3-phosphate <=> D-Erythrose 4-phosphate + D-Fructose 6-phosphate (R08575, EC 2.2.1.2). Catalysed by transaldolase: SaurJH9_1833.
8. D-Erythrose 4-phosphate + D-Xylulose 5-phosphate <=> D-Fructose 6-phosphate + D-Glyceraldehyde 3-phosphate. D-Fructose 6-phosphate + D-Glyceraldehyde 3-phosphate <=> D-Erythrose 4-phosphate + D-Xylulose 5-phosphate (R01067, EC 2.2.1.1). Catalysed by transketolase: SaurJH9_1403.
9. D-Fructose 6-phosphate <=> alpha-D-Glucose 6-phosphate. alpha-D-Glucose 6-phosphate <=> D-Fructose 6-phosphate (R13199, EC 5.3.1.9). Catalysed by glucose-6-phosphate isomerase: SaurJH9_0962, SaurJH9_2766.
10. alpha-D-Glucose 6-phosphate <=> beta-D-Glucose 6-phosphate (R02739, EC 5.3.1.9). Catalysed by glucose-6-phosphate isomerase: SaurJH9_0962, SaurJH9_2766.

## Valine/isoleucine biosynthesis, pyruvate => valine / 2-oxobutanoate => isoleucine (module M00019, complete in this genome)
1. Pyruvate <=> (S)-2-Acetolactate. (S)-2-Acetolactate + CO2 <=> 2 Pyruvate (R00226, EC 2.2.1.6). Catalysed by acetolactate synthase I/II/III large subunit: SaurJH9_2091, SaurJH9_2237; acetolactate synthase I/III small subunit: SaurJH9_2092.
2. (S)-2-Acetolactate <=> 3-Hydroxy-3-methyl-2-oxobutanoic acid (R05071, EC 1.1.1.86). Catalysed by ketol-acid reductoisomerase: SaurJH9_2093.
3. 3-Hydroxy-3-methyl-2-oxobutanoic acid => (R)-2,3-Dihydroxy-3-methylbutanoate. (R)-2,3-Dihydroxy-3-methylbutanoate + NADP+ <=> 3-Hydroxy-3-methyl-2-oxobutanoic acid + NADPH + H+ (R04440, EC 1.1.1.86). Catalysed by ketol-acid reductoisomerase: SaurJH9_2093.
* Alternative to steps 2-3: (S)-2-Acetolactate => (R)-2,3-Dihydroxy-3-methylbutanoate. (R)-2,3-Dihydroxy-3-methylbutanoate + NADP+ <=> (S)-2-Acetolactate + NADPH + H+ (R04439, EC 1.1.1.86). Catalysed by ketol-acid reductoisomerase: SaurJH9_2093.
4. (R)-2,3-Dihydroxy-3-methylbutanoate <=> 3-Methyl-2-oxobutanoic acid. (R)-2,3-Dihydroxy-3-methylbutanoate <=> 3-Methyl-2-oxobutanoic acid + H2O (R04441, EC 4.2.1.9). Catalysed by dihydroxy-acid dehydratase: SaurJH9_2090.
5. 3-Methyl-2-oxobutanoic acid <=> L-Valine. L-Valine + 2-Oxoglutarate <=> 3-Methyl-2-oxobutanoic acid + L-Glutamate (R01214, EC 2.6.1.42). Catalysed by branched-chain amino acid aminotransferase: SaurJH9_0577.
6. New starting compound: 2-Oxobutanoate <=> (S)-2-Aceto-2-hydroxybutanoate. Pyruvate + 2-Oxobutanoate <=> (S)-2-Aceto-2-hydroxybutanoate + CO2 (R08648, EC 2.2.1.6). Catalysed by acetolactate synthase I/II/III large subunit: SaurJH9_2091, SaurJH9_2237; acetolactate synthase I/III small subunit: SaurJH9_2092.
7. (S)-2-Aceto-2-hydroxybutanoate <=> (R)-3-Hydroxy-3-methyl-2-oxopentanoate (R05069, EC 1.1.1.86). Catalysed by ketol-acid reductoisomerase: SaurJH9_2093.
8. (R)-3-Hydroxy-3-methyl-2-oxopentanoate => (R)-2,3-Dihydroxy-3-methylpentanoate. (R)-2,3-Dihydroxy-3-methylpentanoate + NADP+ <=> (R)-3-Hydroxy-3-methyl-2-oxopentanoate + NADPH + H+ (R05068, EC 1.1.1.86). Catalysed by ketol-acid reductoisomerase: SaurJH9_2093.
9. (R)-2,3-Dihydroxy-3-methylpentanoate <=> (S)-3-Methyl-2-oxopentanoic acid. (R)-2,3-Dihydroxy-3-methylpentanoate <=> (S)-3-Methyl-2-oxopentanoic acid + H2O (R05070, EC 4.2.1.9). Catalysed by dihydroxy-acid dehydratase: SaurJH9_2090.
10. (S)-3-Methyl-2-oxopentanoic acid <=> L-Isoleucine. L-Isoleucine + 2-Oxoglutarate <=> (S)-3-Methyl-2-oxopentanoic acid + L-Glutamate (R02199, EC 2.6.1.42). Catalysed by branched-chain amino acid aminotransferase: SaurJH9_0577.

## De novo purine biosynthesis, PRPP + glutamine => IMP (module M00048, complete in this genome)
1. 5-Phospho-alpha-D-ribose 1-diphosphate + L-Glutamine <=> 5-Phosphoribosylamine. 5-Phosphoribosylamine + Diphosphate + L-Glutamate <=> L-Glutamine + 5-Phospho-alpha-D-ribose 1-diphosphate + H2O (R01072, EC 2.4.2.14). Catalysed by amidophosphoribosyltransferase: SaurJH9_1130.
2. 5-Phosphoribosylamine <=> 5'-Phosphoribosylglycinamide. ATP + 5-Phosphoribosylamine + Glycine <=> ADP + Orthophosphate + 5'-Phosphoribosylglycinamide (R04144, EC 6.3.4.13). Catalysed by phosphoribosylamine---glycine ligase: SaurJH9_1134.
3. 5'-Phosphoribosylglycinamide <=> 5'-Phosphoribosyl-N-formylglycinamide. 10-Formyltetrahydrofolate + 5'-Phosphoribosylglycinamide <=> Tetrahydrofolate + 5'-Phosphoribosyl-N-formylglycinamide (R04325, EC 2.1.2.2). Catalysed by phosphoribosylglycinamide formyltransferase 1: SaurJH9_1132.
4. 5'-Phosphoribosyl-N-formylglycinamide <=> 2-(Formamido)-N1-(5'-phosphoribosyl)acetamidine. ATP + 5'-Phosphoribosyl-N-formylglycinamide + L-Glutamine + H2O <=> ADP + Orthophosphate + 2-(Formamido)-N1-(5'-phosphoribosyl)acetamidine + L-Glutamate (R04463, EC 6.3.5.3). Catalysed by phosphoribosylformylglycinamidine synthase subunit PurS: SaurJH9_1127; phosphoribosylformylglycinamidine synthase subunit PurQ / glutaminase: SaurJH9_1128; phosphoribosylformylglycinamidine synthase subunit PurL: SaurJH9_1129.
5. 2-(Formamido)-N1-(5'-phosphoribosyl)acetamidine <=> Aminoimidazole ribotide. ATP + 2-(Formamido)-N1-(5'-phosphoribosyl)acetamidine <=> ADP + Orthophosphate + Aminoimidazole ribotide (R04208, EC 6.3.3.1). Catalysed by phosphoribosylformylglycinamidine cyclo-ligase: SaurJH9_1131.
6. Aminoimidazole ribotide <=> 5-Carboxyamino-1-(5-phospho-D-ribosyl)imidazole. ATP + Aminoimidazole ribotide + HCO3- <=> ADP + Orthophosphate + 5-Carboxyamino-1-(5-phospho-D-ribosyl)imidazole (R07404, EC 6.3.4.18). Catalysed by 5-(carboxyamino)imidazole ribonucleotide synthase: SaurJH9_1125.
7. 5-Carboxyamino-1-(5-phospho-D-ribosyl)imidazole <=> 1-(5-Phospho-D-ribosyl)-5-amino-4-imidazolecarboxylate (R07405, EC 5.4.99.18). Catalysed by 5-(carboxyamino)imidazole ribonucleotide mutase: SaurJH9_1124.
8. 1-(5-Phospho-D-ribosyl)-5-amino-4-imidazolecarboxylate <=> 1-(5'-Phosphoribosyl)-5-amino-4-(N-succinocarboxamide)-imidazole. ATP + 1-(5-Phospho-D-ribosyl)-5-amino-4-imidazolecarboxylate + L-Aspartate <=> ADP + Orthophosphate + 1-(5'-Phosphoribosyl)-5-amino-4-(N-succinocarboxamide)-imidazole (R04591, EC 6.3.2.6). Catalysed by phosphoribosylaminoimidazole-succinocarboxamide synthase: SaurJH9_1126.
9. 1-(5'-Phosphoribosyl)-5-amino-4-(N-succinocarboxamide)-imidazole <=> 1-(5'-Phosphoribosyl)-5-amino-4-imidazolecarboxamide. 1-(5'-Phosphoribosyl)-5-amino-4-(N-succinocarboxamide)-imidazole <=> Fumarate + 1-(5'-Phosphoribosyl)-5-amino-4-imidazolecarboxamide (R04559, EC 4.3.2.2). Catalysed by adenylosuccinate lyase: SaurJH9_1963.
10. 1-(5'-Phosphoribosyl)-5-amino-4-imidazolecarboxamide <=> 1-(5'-Phosphoribosyl)-5-formamido-4-imidazolecarboxamide. 10-Formyltetrahydrofolate + 1-(5'-Phosphoribosyl)-5-amino-4-imidazolecarboxamide <=> Tetrahydrofolate + 1-(5'-Phosphoribosyl)-5-formamido-4-imidazolecarboxamide (R04560, EC 2.1.2.3). Catalysed by phosphoribosylaminoimidazolecarboxamide formyltransferase / IMP cyclohydrolase: SaurJH9_1133.
11. 1-(5'-Phosphoribosyl)-5-formamido-4-imidazolecarboxamide <=> IMP. IMP + H2O <=> 1-(5'-Phosphoribosyl)-5-formamido-4-imidazolecarboxamide (R01127, EC 3.5.4.10). Catalysed by phosphoribosylaminoimidazolecarboxamide formyltransferase / IMP cyclohydrolase: SaurJH9_1133.

## Glycolysis (Embden-Meyerhof pathway), glucose => pyruvate (module M00001, complete in this genome)
1. alpha-D-Glucose <=> alpha-D-Glucose 6-phosphate. ATP + alpha-D-Glucose <=> ADP + alpha-D-Glucose 6-phosphate (R01786, EC 2.7.1.2). Catalysed by glucokinase: SaurJH9_1605.
2. alpha-D-Glucose 6-phosphate <=> D-Fructose 6-phosphate. Reaction R13199 (SaurJH9_0962, SaurJH9_2766), as in step 9 of module M00004.
3. D-Fructose 6-phosphate <=> D-Fructose 1,6-bisphosphate. ATP + D-Fructose 6-phosphate <=> ADP + D-Fructose 1,6-bisphosphate (R00756, EC 2.7.1.11). Catalysed by 6-phosphofructokinase 1: SaurJH9_1755.
4. D-Fructose 1,6-bisphosphate <=> Glycerone phosphate + D-Glyceraldehyde 3-phosphate (R01068, EC 4.1.2.13). Catalysed by fructose-bisphosphate aldolase, class I: SaurJH9_2628; fructose-bisphosphate aldolase, class II: SaurJH9_2161.
5. Glycerone phosphate <=> D-Glyceraldehyde 3-phosphate. D-Glyceraldehyde 3-phosphate <=> Glycerone phosphate (R01015, EC 5.3.1.1). Catalysed by triosephosphate isomerase (TIM): SaurJH9_0799.
6. D-Glyceraldehyde 3-phosphate <=> 3-Phospho-D-glyceroyl phosphate. D-Glyceraldehyde 3-phosphate + Orthophosphate + NAD+ <=> 3-Phospho-D-glyceroyl phosphate + NADH + H+ (R01061, EC 1.2.1.12, 1.2.1.59). Catalysed by glyceraldehyde 3-phosphate dehydrogenase (phosphorylating): SaurJH9_0797; glyceraldehyde-3-phosphate dehydrogenase (NAD(P)+) (phosphorylating): SaurJH9_1744. Alternatively: D-Glyceraldehyde 3-phosphate + Orthophosphate + NADP+ <=> 3-Phospho-D-glyceroyl phosphate + NADPH + H+ (R01063, EC 1.2.1.59). Catalysed by glyceraldehyde-3-phosphate dehydrogenase (NAD(P)+) (phosphorylating): SaurJH9_1744.
7. 3-Phospho-D-glyceroyl phosphate <=> 3-Phospho-D-glycerate. ATP + 3-Phospho-D-glycerate <=> ADP + 3-Phospho-D-glyceroyl phosphate (R01512, EC 2.7.2.3). Catalysed by phosphoglycerate kinase: SaurJH9_0798.
8. 3-Phospho-D-glycerate <=> 2-Phospho-D-glycerate. 2-Phospho-D-glycerate <=> 3-Phospho-D-glycerate (R01518, EC 5.4.2.11, 5.4.2.12). Catalysed by 2,3-bisphosphoglycerate-dependent phosphoglycerate mutase: SaurJH9_0424, SaurJH9_2442; 2,3-bisphosphoglycerate-independent phosphoglycerate mutase: SaurJH9_0800.
9. 2-Phospho-D-glycerate <=> Phosphoenolpyruvate. 2-Phospho-D-glycerate <=> Phosphoenolpyruvate + H2O (R00658, EC 4.2.1.11). Catalysed by enolase 1/2/3: SaurJH9_0801.
10. Phosphoenolpyruvate <=> Pyruvate. ATP + Pyruvate <=> ADP + Phosphoenolpyruvate (R00200, EC 2.7.1.40). Catalysed by pyruvate kinase: SaurJH9_1754.

## Methionine biosynthesis, aspartate => homoserine => methionine (module M00017, complete in this genome)
1. L-Aspartate <=> 4-Phospho-L-aspartate. ATP + L-Aspartate <=> ADP + 4-Phospho-L-aspartate (R00480, EC 2.7.2.4). Catalysed by aspartate kinase: SaurJH9_1388, SaurJH9_1454.
2. 4-Phospho-L-aspartate <=> L-Aspartate 4-semialdehyde. L-Aspartate 4-semialdehyde + Orthophosphate + NADP+ <=> 4-Phospho-L-aspartate + NADPH + H+ (R02291, EC 1.2.1.11). Catalysed by aspartate-semialdehyde dehydrogenase: SaurJH9_1455.
3. L-Aspartate 4-semialdehyde <=> L-Homoserine. L-Homoserine + NAD+ <=> L-Aspartate 4-semialdehyde + NADH + H+ (R01773, EC 1.1.1.3). Catalysed by homoserine dehydrogenase: SaurJH9_1389. Alternatively: L-Homoserine + NADP+ <=> L-Aspartate 4-semialdehyde + NADPH + H+ (R01775, EC 1.1.1.3). Catalysed by homoserine dehydrogenase: SaurJH9_1389.
4. L-Homoserine <=> O-Succinyl-L-homoserine. Succinyl-CoA + L-Homoserine <=> CoA + O-Succinyl-L-homoserine (R01777, EC 2.3.1.46). Catalysed by homoserine O-acetyltransferase/O-succinyltransferase: SaurJH9_0012.
5. O-Succinyl-L-homoserine <=> L-Cystathionine. O-Succinyl-L-homoserine + L-Cysteine <=> L-Cystathionine + Succinate (R03260, EC 2.5.1.48). Catalysed by cystathionine gamma-synthase: SaurJH9_0407.
6. From the product of step 3: L-Homoserine <=> O-Phospho-L-homoserine. ATP + L-Homoserine <=> ADP + O-Phospho-L-homoserine (R01771, EC 2.7.1.39). Catalysed by homoserine kinase: SaurJH9_1391.
7. O-Phospho-L-homoserine <=> L-Cystathionine. Reaction R13363. No gene is listed for this step.
8. L-Cystathionine <=> L-Homocysteine. L-Cystathionine + H2O <=> L-Homocysteine + Ammonia + Pyruvate (R01286, EC 4.4.1.13). Catalysed by cysteine-S-conjugate beta-lyase: SaurJH9_0406.
9. L-Homocysteine <=> L-Methionine. 5-Methyltetrahydrofolate + L-Homocysteine <=> Tetrahydrofolate + L-Methionine (R00946, EC 2.1.1.13). Catalysed by methionine synthase / methylenetetrahydrofolate reductase (NADH): SaurJH9_0405. Alternatively: 5-Methyltetrahydropteroyltri-L-glutamate + L-Homocysteine <=> Tetrahydropteroyltri-L-glutamate + L-Methionine (R04405, EC 2.1.1.14). Catalysed by 5-methyltetrahydropteroyltriglutamate--homocysteine methyltransferase: SaurJH9_0404.

## Riboflavin biosynthesis, plants and bacteria, GTP => riboflavin/FMN/FAD (module M00125, complete in this genome)
1. GTP <=> 2,5-Diamino-6-(5-phospho-D-ribosylamino)pyrimidin-4(3H)-one. GTP + 4 H2O <=> Formate + 2,5-Diamino-6-(5-phospho-D-ribosylamino)pyrimidin-4(3H)-one + 2 Orthophosphate (R00425, EC 3.5.4.25). Catalysed by 3,4-dihydroxy 2-butanone 4-phosphate synthase / GTP cyclohydrolase II: SaurJH9_1821.
2. 2,5-Diamino-6-(5-phospho-D-ribosylamino)pyrimidin-4(3H)-one <=> 5-Amino-6-(5'-phosphoribosylamino)uracil. 2,5-Diamino-6-(5-phospho-D-ribosylamino)pyrimidin-4(3H)-one + H2O <=> 5-Amino-6-(5'-phosphoribosylamino)uracil + Ammonia (R03459, EC 3.5.4.26). Catalysed by diaminohydroxyphosphoribosylaminopyrimidine deaminase / 5-amino-6-(5-phosphoribosylamino)uracil reductase: SaurJH9_1823.
3. 5-Amino-6-(5'-phosphoribosylamino)uracil <=> 5-Amino-6-(5'-phospho-D-ribitylamino)uracil. 5-Amino-6-(5'-phospho-D-ribitylamino)uracil + NADP+ <=> 5-Amino-6-(5'-phosphoribosylamino)uracil + NADPH + H+ (R03458, EC 1.1.1.193). Catalysed by diaminohydroxyphosphoribosylaminopyrimidine deaminase / 5-amino-6-(5-phosphoribosylamino)uracil reductase: SaurJH9_1823.
4. 5-Amino-6-(5'-phospho-D-ribitylamino)uracil <=> 5-Amino-6-(1-D-ribitylamino)uracil. 5-Amino-6-(5'-phospho-D-ribitylamino)uracil + H2O <=> 5-Amino-6-(1-D-ribitylamino)uracil + Orthophosphate (R07280, EC 3.1.3.104). Catalysed by 5-amino-6-(5-phospho-D-ribitylamino)uracil phosphatase: SaurJH9_0971.
5. New starting compound: D-Ribulose 5-phosphate <=> L-3,4-Dihydroxybutan-2-one 4-phosphate. D-Ribulose 5-phosphate <=> L-3,4-Dihydroxybutan-2-one 4-phosphate + Formate (R07281, EC 4.1.99.12). Catalysed by 3,4-dihydroxy 2-butanone 4-phosphate synthase / GTP cyclohydrolase II: SaurJH9_1821.
